AGORA2 Cutibacterium acnes HL060PA1: Squalene and cholesterol synthesis
Organism: Cutibacterium acnes HL060PA1
3 reactions and 5 genes.

reaction | equation | compartment | EC | gene rule | PMID
DPMVDc: Diphosphomevalonate Decarboxylase, Cytosol | (R)-5-Diphosphomevalonate + ATP -> ADP + Carbon dioxide + Isopentenyl diphosphate + hydrogenphosphate | cytosol | - | WP_002533258.1 | -
IPDDI: Isopentenyl-Diphosphate D-Isomerase | Isopentenyl diphosphate <-> Dimethylallyl diphosphate | cytosol | 5.3.3.2 | WP_002514542.1 or HMPREF9582_RS08685 | -
FDPDPL: (2E,6E)-farnesyl-diphosphate diphosphate-lyase(alpha-farnesene-forming) | Farnesyl diphosphate <-> alpha-Farnesene + Diphosphate | cytosol | - | HMPREF9582_RS01050 or WP_002513531.1 | -

Genes: WP_002533258.1, HMPREF9582_RS01050, WP_002513531.1, WP_002514542.1, HMPREF9582_RS08685